588.252 (emmamglass/ProbioticsAndWomensHealth): beta-Alanine metabolism
Organism: Providencia stuartii
5 reactions and 10 genes.
The model file names no subsystems; reactions are grouped by the subsystem or pathway that their identifiers have in BiGG, VMH, KEGG or MetaCyc, so a group may be only a fragment of its pathway.
Gene identifiers with a prefix, such as pvc:G3341_02660, appear to be sequence matches in KEGG and can belong to other species.

1. 3-Hydroxypropionyl-CoA hydro-lyase, EC 4.2.1.116, 4.2.1.17
   3-Hydroxypropanoyl-CoA <-> Acrylyl-CoA + H2O  (cytosol)
   Genes: pvc:G3341_02660 or dex:HWD60_13890 or pvc:G3341_07830 or pvc:G3341_00980

2. 3-Oxopropanoate:NAD+ oxidoreductase (decarboxylating,, EC 1.2.1.18, 1.2.1.27
   3-Oxopropanoate + NAD + CoA <-> NADH + CO2 + Acetyl-CoA  (cytosol)
   Genes: pvc:G3341_14630 or pvc:G3341_05665

3. 3-Oxopropanoate:NADP+ oxidoreductase (decarboxylating,, EC 1.2.1.18
   NADP + CoA + 3-Oxopropanoate <-> NADPH + CO2 + Acetyl-CoA  (cytosol)
   Genes: pvc:G3341_14630 or pvc:G3341_05665

4. L-Aspartate 1-Carboxy-Lyase (Beta-Alanine-Forming), EC 4.1.1.11, 4.1.1.15
   L-Aspartate + H+ -> beta-Alanine + CO2  (cytosol)
   Genes: pvc:G3341_05080 or srr:SerAS9_4289 or pvc:G3341_04080

5. Pantoate:Beta-Alanine Ligase (Amp-Forming), EC 6.3.2.1
   ATP + beta-Alanine + Pantoate -> PPi + AMP + 2 H+ + PAN  (cytosol)
   Genes: pvc:G3341_05085

Genes: pvc:G3341_02660, dex:HWD60_13890, pvc:G3341_07830, pvc:G3341_00980, pvc:G3341_14630, pvc:G3341_05665, pvc:G3341_05080, srr:SerAS9_4289, pvc:G3341_04080, pvc:G3341_05085